4-hydroxyacetophenone degradation in an organism or community that the file does not name
Subsystem of MGYG000309618.gff (ParkinsonLab/ChickenGIT_modeling), a genome-scale metabolic model of an organism or community that the file does not name. It holds 4 reactions and 2 genes.

1. 4-Hydroxymuconic-semialdehyde:NAD+ oxidoreductase, EC 1.2.1.61
   H2O + NAD + 4-Hydroxymuconic semialdehyde -> 2 H+ + NADH + Maleylacetate  (cytosol)
   Genes: MGYG000309618_13_11672_13105

2. 3-oxoadipate:NAD+ oxidoreductase, EC 1.3.1.32
   H+ + NADH + Maleylacetate -> NAD + 3-Oxoadipate  (cytosol)
   Genes: MGYG000309618_13_11681_13138

3. 3-oxoadipate:NADP+ oxidoreductase, EC 1.3.1.32
   H+ + NADPH + Maleylacetate -> NADP + 3-Oxoadipate  (cytosol)
   Genes: MGYG000309618_13_11681_13138

4. maleylacetate reductase, EC 1.3.1.32
   H+ + NADH + 5-Methylmaleylacetate -> NAD + 2-Methyl-3-oxoadipate  (cytosol)
   Genes: MGYG000309618_13_11681_13138

Genes: MGYG000309618_13_11681_13138, MGYG000309618_13_11672_13105